One subsystem of Path2Models BMID000000140429, a genome-scale metabolic model of Streptococcus pneumoniae (strain Hungary19A-6): 1 reaction and 4 genes.
The model assigns no subsystems; reactions are grouped by the KEGG pathway of their KEGG reaction, so a group may be only a fragment of its pathway. Arrows are two-way because the pipeline did not curate directions.

1. Acetyl-CoA:carbon-dioxide ligase (ADP-forming), EC 6.4.1.2
   H(+) + malonyl-CoA(5-) + ADP + phosphate <=> acetyl-CoA(4-) + ATP + bicarbonate  (intracellular)
   Genes: SPH_0532 or SPH_0534 or SPH_0535 or SPH_0536

Genes: SPH_0532, SPH_0534, SPH_0535, SPH_0536

Subsystem: Aflatoxin biosynthesis